Glycine and Serine Metabolism in an organism or community that the file does not name
Subsystem of CS_bin_14_pep (JianfengLiu1/Biohydrogen_GEMs_iMeta), a genome-scale metabolic model of an organism or community that the file does not name. It holds 7 reactions and 5 genes.
The model file names no subsystems; reactions are grouped by the subsystem or pathway that their identifiers have in BiGG, VMH, KEGG or MetaCyc, so a group may be only a fragment of its pathway.

1. Homoserine dehydrogenase  NADH   irreversible, EC 1.1.1.3
   L-Aspartate 4-semialdehyde + H+ + NADH => L-Homoserine + NAD+  (cytosol)
   Genes: CS_bin_14_GM001676

2. Phosphoglycerate dehydrogenase, EC 1.1.1.95
   3-Phospho-D-glycerate + NAD+ => 3-Phosphohydroxypyruvate + H+ + NADH  (cytosol)
   Genes: CS_bin_14_GM001550

3. Phosphoserine transaminase, EC 2.6.1.52
   3-Phosphohydroxypyruvate + L-Glutamate => 2-Oxoglutarate + O-Phospho-L-serine  (cytosol)

4. Phosphoserine phosphatase (L-serine), EC 3.1.3.3
   H2O + O-Phospho-L-serine => Phosphate + L-Serine  (cytosol)
   Genes: CS_bin_14_GM001528

5. Glycine hydroxymethyltransferase, reversible, EC 2.1.2.1
   L-Serine + 5,6,7,8-Tetrahydrofolate <=> Glycine + H2O + 5,10-Methylenetetrahydrofolate  (cytosol)
   Genes: CS_bin_14_GM000907

6. Glycine C-acetyltransferase, EC 2.3.1.29, 2.3.1.37
   Acetyl-CoA + Glycine <=> L-2-Amino-3-oxobutanoate + CoA  (cytosol)

7. L-serine deaminase, EC 4.3.1.15, 4.3.1.17, 4.3.1.19
   L-Serine => Ammonium + Pyruvate  (cytosol)
   Genes: CS_bin_14_GM001296

Genes: CS_bin_14_GM000907, CS_bin_14_GM001676, CS_bin_14_GM001550, CS_bin_14_GM001528, CS_bin_14_GM001296